AGORA2 Bifidobacterium breve MCC 1128: Reactions with no subsystem
Organism: Bifidobacterium breve MCC 1128
3 reactions and 6 genes.

- ADP [cytosol] + 4 H+ [extracellular space] + phosphate [cytosol] => ATP [cytosol] + H2O [cytosol] + 3 H+ [cytosol]. ATP synthase (four protons for one ATP) (EC 3.6.3.14), encoded by BBM1128_RS02410 and unknown genes and BBM1128_RS02415 and BBM1128_RS02430 and BBM1128_RS02420 and BBM1128_RS02425 and unknown genes. MetaNetX MNXR81785.
- Reduced ferredoxin + NADP+ <=> Oxidized ferredoxin + H+ + NADPH in the cytosol. ferredoxin oxidoreductase (EC 1.18.1.2), encoded by BBM1128_RS09360. MetaNetX MNXR2293.
- 0.0079397 10-Formyltetrahydrofolate + 0.0079397 2-Demethylmenaquinone 8 + 0.0079397 5-Methyltetrahydrofolate + 0.0079397 acyl carrier protein + 0.0018061 Peptidoglycan polymer (n subunits) + 0.0079397 Adenosylcobalamin + 0.0018061 Anteisoheptadecanoyllipoteichoic acid (n=24), linked, unsubstituted + 0.0018061 Anteisoheptadecanoyllipoteichoic acid (n=24), linked, N-acetyl-D-glucosamine + 0.0018061 Anteisoheptadecanoyllipoteichoic acid (n=24), linked, D-alanine substituted + 0.0018061 Anteisoheptadecanoyllipoteichoic acid (n=24), linked, glucose substituted + 0.26756 L-alanine + 0.0079397 S-Adenosyl-L-methionine + 0.1934 L-arginine + 0.14833 L-asparagine + 0.14833 L-aspartate + 41.2914 ATP + 0.0079397 calcium(2+) + 0.0079397 Chloride + 0.0085871 cardiolipin (tetraoctadecanoyl, n-C18:0) + 0.0085871 cardiolipin (14-methyl-hexadecanoyl, anteiso-C17) + 0.0085871 cardiolipin (15-methyl-hexadecanoyl, iso-C17) + 0.0079397 CoA + 0.0079397 Co2+ + 0.026124 CTP + 0.0079397 Cu2+ + 0.056954 L-cysteine + 0.011044 dATP + 0.015827 dCTP + 0.015827 dGTP + DNA replication + 0.011044 dTTP + 0.0079397 FAD + 0.0079397 Fe2+ + 0.0079397 Fe3+ + 0.261 L-glutamine + 0.261 L-glutamate + 0.40933 Glycine + 0.0018061 glycerol teichoic acid (n=45), linked, unsubstituted + 0.0018061 glycerol teichoic acid (n=45), linked, D-ala substituted + 0.0018061 glycerol teichoic acid (n=45), linked, glucose substituted + 0.0079397 Reduced glutathione + 0.042403 GTP + 41.257 H+ + 0.081948 L-histidine + 0.0018061 Isoheptadecanoyllipoteichoic acid (n=24), linked, unsubstituted + 0.0018061 Isoheptadecanoyllipoteichoic acid (n=24), linked, N-acetyl-D-glucosamine + 0.0018061 Isoheptadecanoyllipoteichoic acid (n=24), linked, D-alanine substituted + 0.0018061 Isoheptadecanoyllipoteichoic acid (n=24), linked, glucose substituted + 0.27043 L-isoleucine + 0.0079397 potassium + 0.34746 L-leucine + 0.3237 L-lysine + 0.1135 L-methionine + 0.0079397 magnesium + 0.0079397 Mn2+ + 0.0079397 Menaquinone 8 + 0.0079397 NAD+ + 0.0079397 NADP+ + 0.0085871 phosphatidylethanolamine (dioctadecanoyl, n-C18:0) + 0.0085871 Phosphatidylethanolamine (14-methyl-hexadecanoyl, anteiso-C17) + 0.0085871 Phosphatidylethanolamine (15-methyl-hexadecanoyl, iso-C17) + 0.0085871 Phosphatidylglycerol (dioctadecanoyl, n-C18:0) + 0.0085871 Phosphatidylglycerol (14-methyl-hexadecanoyl, anteiso-C17) + 0.0085871 Phosphatidylglycerol (15-methyl-hexadecanoyl, iso-C17) + 0.17619 L-phenylalanine + 0.0079397 Protoheme + 0.16103 L-proline + Protein biosynthesis + 0.0079397 Putrescine + 0.0079397 Pyridoxal 5-phosphate + 0.0079397 Ubiquinone-8 + 0.0079397 Riboflavin + RNA transcription + 0.21675 L-serine + 0.0079397 Siroheme + 0.0079397 sulfate + 0.0079397 Spermidine + 0.0018061 Stearoyllipoteichoic acid (n=24), linked, unsubstituted + 0.0018061 Stearoyllipoteichoic acid (n=24), linked, N-acetyl-D-glucosamine + 0.0018061 Stearoyllipoteichoic acid (n=24), linked, D-alanine substituted + 0.0018061 Stearoyllipoteichoic acid (n=24), linked, glucose substituted + 0.0018061 minor teichoic acid (acetylgalactosamine glucose phosphate, n=30) + 0.0079397 5,6,7,8-Tetrahydrofolate + 0.0079397 Thiamine diphosphate + 0.18684 L-threonine + 0.054496 L-tryptophan + 0.11104 L-tyrosine + 0.0018061 Undecaprenyl diphosphate + 0.028225 UTP + 0.30772 L-valine + 0.0079397 Zinc => 0.0072242 Peptidoglycan polymer (n-1 subunits) + 41.257 ADP + 0.0079397 apoprotein + Produced biomass + 0.0079397 Cobinamide + 0.0079397 5,6-Dimethylbenzimidazole + 45.354 H2O + 41.2491 phosphate + 0.18489 Diphosphate in the cytosol. bio1, no gene assigned.